One subsystem of Enterococcus faecium 504 (maitevs/proyecto_redes), a genome-scale metabolic model of Enterococcus faecium 504: 4 reactions and 7 genes.
The model file names no subsystems; reactions are grouped by the subsystem or pathway that their identifiers have in BiGG, VMH, KEGG or MetaCyc, so a group may be only a fragment of its pathway.

- H2O + N-formimino glutamate -> L-glutamate + Formamide in the cytosol. Formimidoylglutamase (EC 3.5.3.8), encoded by HMPREF1347_RS03855.
- ATP-energy + Alpha-D-ribose 5-phosphate <-> AMP + H+ + 5-Phospho-alpha-D-ribose 1-diphosphate in the cytosol. Phosphoribosylpyrophosphate Synthetase (EC 2.7.6.1), encoded by HMPREF1347_RS14625 or HMPREF1347_RS05390 or WP_002375717.1 or E6A31_RS12625 [WP_002287347.1].
- H2O + L-Histidinol phosphate -> L-Histidinol + phosphate in the cytosol. Histidinol-phosphatase (EC 3.1.3.15), encoded by 1134805.3.2020_11.peg.
- H2O + N-Formyl-L-aspartate <-> L-aspartate + Formate in the cytosol. N-Formyl-L-aspartate amidohydrolase, encoded by HMPREF1347_RS07010.

Subsystem: Histidine metabolism